Organism: Megamonas hypermegale ART12/1
Category: Metabolite Pathway / Metabolic
Propagated by homology from SMP0653520

Description
The metabolism of 1-Acyl-sn-glycero-3-phosphoethanolamine compounds represents a tightly coordinated sequence of biosynthetic and degradative processes that connect lipid metabolism with central carbon pathways such as glycolysis. The pathway typically begins with the formation of glycerol 3-phosphate, generated through the NADPH-dependent reduction of dihydroxyacetone phosphate (DHAP) by glycerol-3-phosphate dehydrogenase, linking the lipid pathway to glycolytic intermediates. This glycerol 3-phosphate then serves as a foundational scaffold for phospholipid biosynthesis. In the first acylation step, glycerol-3-phosphate acyltransferase transfers an acyl group from a corresponding acyl-CoA (such as lauroyl-, myristoyl-, or palmitoyl-CoA) to the sn-1 position, producing a lysophosphatidic acid (LysoPA) species. A second acyl chain, typically unsaturated, is added at the sn-2 position by 1-acylglycerol-3-phosphate O-acyltransferase, forming a fully acylated phosphatidic acid (PA). This PA is then activated by CDP-diglyceride synthetase using cytidine triphosphate (CTP) to yield CDP-diacylglycerol (CDP-DG), a key intermediate in the biosynthesis of phospholipids. Through the action of phosphatidylserine synthase, L-serine is incorporated to form phosphatidylserine (PS), which is subsequently decarboxylated by phosphatidylserine decarboxylase to produce phosphatidylethanolamine (PE). This PE can then undergo N-acylation of its ethanolamine headgroup, catalyzed by phospholipase A1, which transfers an additional acyl group (often saturated) from an acyl-CoA to form 1-Acyl-sn-glycero-3-phosphoethanolamine (N-acyl-PE). At this point, the N-acyl-PE molecule may function as a membrane-associated signaling or structural lipid. However, it can also be routed back into central metabolism. Glycerophosphoryl diester phosphodiesterase hydrolyzes the compound to yield 1-acyl-sn-glycerol 3-phosphate, ethanolamine, and a proton. The liberated ethanolamine is further catabolized by ethanolamine ammonia-lyase, which converts it into acetaldehyde and ammonia. Acetaldehyde is then oxidized by acetaldehyde dehydrogenase in the presence of NAD⁺ and Coenzyme A to form acetyl-CoA, a core metabolic intermediate that feeds directly into the TCA cycle or glycolysis via the acetyl-CoA.

Pathway: 2-Acyl-sn-glycero-3-phosphoethanolamine (N-C18:0) metabolism (SMP0679759)